One subsystem of AGORA2 Cutibacterium acnes HL096PA2, a genome-scale metabolic model of Cutibacterium acnes HL096PA2, version 2.01: 31 reactions and 27 genes.

1. alcophosphamide:NAD+ oxidoreductase
   Aldophosphamide + H+ + NADH <=> Alcophosphamide + NAD+  (cytosol)
   Genes: HMPREF9338_RS00240 or HMPREF9338_RS04665 or WP_002520084.1 or WP_002520445.1 or HMPREF9338_RS01910 or HMPREF9338_RS10010

2. 2-carboxybenzaldehyde dehydrogenase
   H2O + NAD+ + o-Formylbenzoic acid <=> 2 H+ + NADH + Phthalate  (cytosol)
   Genes: WP_011183651.1 or HMPREF9338_RS03560

3. cis-1,2-dihydronaphthalene-1,2-diol:NAD+ 1,2-oxidoreductase
   cis-1,2-Dihydroxy-1,2-dihydro-8-methylnaphthalene + NAD+ <=> 1,2-Dihydroxy-8-methylnaphthalene + H+ + NADH  (cytosol)
   Genes: WP_002520249.1

4. Acetyl-CoA:chloramphenicol O3-acetyltransferase
   Acetyl-CoA + Chloramphenicol <=> Chloramphenicol 3-acetate + CoA  (cytosol)
   Genes: HMPREF9338_RS10745

5. cis-1,2-dihydronaphthalene-1,2-diol:NAD+ 1,2-oxidoreductase
   cis-1,2-Dihydroxy-1,2-dihydro-7-hydroxymethylnaphthalene + NAD+ <=> 1,2-Dihydroxy-7-hydroxymethylnaphthalene + H+ + NADH  (cytosol)
   Genes: WP_002520249.1

6. cis-1,2-dihydronaphthalene-1,2-diol:NAD+ 1,2-oxidoreductase
   cis-1,2-Dihydronaphthalene-1,2-diol + NAD+ <=> Naphthalene-1,2-Diol + H+ + NADH  (cytosol)
   Genes: WP_002520249.1

7. cis-3-Chloro-2-propene-1-ol:NAD+ oxidoreductase
   cis-3-Chloro-2-propene-1-ol + NAD+ <=> cis-3-Chloroallyl aldehyde + H+ + NADH  (cytosol)
   Genes: WP_002520084.1 or HMPREF9338_RS04665 or HMPREF9338_RS00240 or HMPREF9338_RS10010 or HMPREF9338_RS01910 or WP_002520445.1

8. Cyromazine hydrolase
   Cyclopropylmelamine + H2O + H+ <=> N-Cyclopropylammeline + Ammonium  (cytosol)
   Genes: HMPREF9338_RS05190

9. N-Cyclopropylammeline Hydrolase
   N-Cyclopropylammeline + H2O + H+ <=> N-Cyclopropylammelide + Ammonium  (cytosol)
   Genes: HMPREF9338_RS05190

10. N-Cyclopropylammelide Hydrolase
   N-Cyclopropylammelide + H2O + H+ <=> Cyanuric acid + Cyclopropylamine  (cytosol)
   Genes: HMPREF9338_RS05190

11. Dichloromethane chloride-lyase (chloride-hydrolysing)
   Dichloromethane + H2O <=> 2 Hydrochloric Acid + formaldehyde  (cytosol)
   Genes: HMPREF9338_RS02920

12. formaldehyde:NAD+ oxidoreductase (mycothiol-formylating)
   formaldehyde + Mycothiol + NAD+ <=> H+ + NADH + S-Formylmycothiol  (cytosol)
   Genes: WP_011183651.1 or HMPREF9338_RS03560

13. 5-deoxy-5-fluorocytidine aminohydrolase
   5-Deoxy-5-fluorocytidine + H2O + H+ <=> 5-Deoxy-5-fluorouridine + Ammonium  (cytosol)
   Genes: HMPREF9338_RS11910

14. 2,6-dioxo-6-phenylhexanoate:NADP+ delta2-oxidoreductase
   2,6-Dioxo-6-phenylhexanoate + NADP+ <=> 2,6-Dioxo-6-phenylhexa-3-enoate + H+ + NADPH  (cytosol)
   Genes: HMPREF9338_RS10685 or HMPREF9338_RS10680

15. 5-fluorouridine monophosphate:diphosphate phospho-alpha-D-ribosyl-transferase
   5-Fluorouracil + H+ + 5-Phospho-alpha-D-ribose 1-diphosphate <=> 5-Fluorouridine monophosphate + Diphosphate  (cytosol)
   Genes: WP_002519427.1 or HMPREF9338_RS05305 or WP_002515373.1

16. ATP:guanidinoethyyl-methyl-phosphate phosphotransferase
   ATP + Guanidinoethyl methyl phosphate <=> ADP + H+ + N-Phosphoguanidinoethyl methyl phosphate  (cytosol)
   Genes: HMPREF9338_RS03680

17. 3-(hydroxyamino)phenol hydroxymutase
   3-Hydroxyaminophenol <=> Aminohydroquinone  (cytosol)
   Genes: WP_002515787.1

18. Trichloroethanol:NAD+ Oxidoreductase, EC 1.1.1.1
   Chloral Hydrate + H+ + NADH => Trichloroethanol + H2O + NAD+  (cytosol)
   Genes: HMPREF9338_RS01910 or HMPREF9338_RS10010 or WP_002520445.1 or WP_002520084.1 or HMPREF9338_RS00240 or HMPREF9338_RS04665

19. 4-Hydroxymethylsalicylaldehyde: NAD+ Oxidoreductase
   2-Hydroxy-4-hydroxymethyl-benzaldehyde + H2O + NAD+ <=> 4-Hydroxymethylsalicylate + 2 H+ + NADH  (cytosol)
   Genes: WP_011183651.1 or HMPREF9338_RS03560

20. 1-Hydroxy-2-naphthaldehyde: NAD+ Oxidoreductase
   1-Hydroxy-2-naphthaldehyde + H2O + NAD+ <=> 1-Hydroxy-2-naphthoate + 2 H+ + NADH  (cytosol)
   Genes: WP_011183651.1 or HMPREF9338_RS03560

21. 4-hydroxy-5-phenyltetrahydro-1,3-oxazin-2-one:NAD+ oxidoreductase
   4-Hydroxy-5-phenyltetrahydro-1,3-oxazin-2-one + NAD+ <=> 5-Phenyl-1,3-oxazinane-2,4-dione + H+ + NADH  (cytosol)
   Genes: HMPREF9338_RS04665 or HMPREF9338_RS00240 or WP_002520084.1 or WP_002520445.1 or HMPREF9338_RS10010 or HMPREF9338_RS01910

22. ATP:5-methyldeoxycytidine-5-phosphate phosphotransferase
   ATP + Deoxy-5-methylcytidylate <=> 5-Methyldeoxycytidine diphosphate + ADP  (cytosol)
   Genes: WP_002519292.1

23. 3-Methylsalicylaldehyde: NAD+ Oxidoreductase
   H2O + 2-Hydroxy-3-methylbenzaldehyde + NAD+ <=> 3-Methylsalicylate + 2 H+ + NADH  (cytosol)
   Genes: WP_011183651.1 or HMPREF9338_RS03560

24. 1-Naphthaldehyde: NAD+ Oxidoreductase
   1-Naphthaldehyde + H2O + NAD+ <=> alpha-Naphthoic acid + 2 H+ + NADH  (cytosol)
   Genes: WP_011183651.1 or HMPREF9338_RS03560

25. 2-Naphthaldehyde: NAD+ Oxidoreductase
   2-Naphthaldehyde + H2O + NAD+ <=> beta-Naphthoic acid + 2 H+ + NADH  (cytosol)
   Genes: HMPREF9338_RS03560 or WP_011183651.1

26. Pentanamide amidohydrolase
   H2O + Pentanamide <=> Valeric Acid + Ammonium  (cytosol)
   Genes: WP_002513006.1 or WP_002519980.1

27. 2-phenyl-1,3-propanediol monocarbamate:NAD+ oxidoreductase
   2-Phenyl-1,3-propanediol monocarbamate + NAD+ <=> 3-Carbamoyl-2-phenylpropionaldehyde + H+ + NADH  (cytosol)
   Genes: WP_002520084.1 or HMPREF9338_RS04665 or HMPREF9338_RS00240 or HMPREF9338_RS10010 or HMPREF9338_RS01910 or WP_002520445.1

28. Styrene-oxide isomerase
   Styrene oxide <=> phenylacetaldehyde  (cytosol)
   Genes: WP_015588638.1

29. trans-3-Chloro-2-propene-1-ol:NAD+ oxidoreductase
   NAD+ + trans-3-Chloro-2-propene-1-ol <=> H+ + NADH + trans-3-Chloroallyl aldehyde  (cytosol)
   Genes: WP_002520445.1 or HMPREF9338_RS01910 or HMPREF9338_RS10010 or HMPREF9338_RS04665 or HMPREF9338_RS00240 or WP_002520084.1

30. 6-thioinosine 5-monophosphate:NAD+ oxidoreductase
   6-Thioinosine 5-monophosphate + H2O + NAD+ <=> 6-Thioxanthine 5-monophosphate + H+ + NADH  (cytosol)
   Genes: WP_002520623.1

31. ATP:viomycin O-phosphotransferase
   ATP + Viomycin <=> ADP + H+ + O-Phosphoviomycin  (cytosol)
   Genes: WP_002516137.1 or WP_002515033.1

Subsystem: Xenobiotics metabolism